Glycerolipid metabolism in Gardnerella vaginalis
Subsystem of 2702.328 (emmamglass/bacterialvaginosis_interactions), a genome-scale metabolic model of Gardnerella vaginalis. It holds 6 reactions and 8 genes.
The model file names no subsystems; reactions are grouped by the subsystem or pathway that their identifiers have in BiGG, VMH, KEGG or MetaCyc, so a group may be only a fragment of its pathway.
Identifiers like ctet:BN906_02139 are KEGG genes, often of other species, which seem to stand in for this genome's matching genes.

1. Phosphatidylglycerol:Membrane-Derived-Oligosaccharide-D-Glucose Glycerophosphotransferase, EC 2.7.8.20
   Phosphatidylglycerol + Diglucosyl-diacylglycerol <=> Glycerophosphoglycoglycerolipid + 1,2-Diacyl-sn-glycerol  (cytosol)
   Genes: ctet:BN906_02139

2. ATP:1,2-diacylglycerol 3-phosphotransferase, EC 2.7.1.107
   ATP + 1,2-Diacyl-sn-glycerol <=> 1,2-diacyl-sn-glycerol 3-phosphate + ADP + H+  (cytosol)
   Genes: bdn:BBDE_0462 or apr:Apre_0330

3. UDPglucose:1,2-diacylglycerol 3-D-glucosyltransferase, EC 2.4.1.157, 2.4.1.336
   UDP-glucose + 1,2-Diacyl-sn-glycerol <=> Glcbeta1->3acyl2Gro + UDP  (cytosol)
   Genes: gvg:HMPREF0421_20434 or mpz:Marpi_0366

4. Diacylglycerol Acylhydrolase, EC 3.1.1.3, 3.1.1.79
   H2O + 1,2-Diacyl-sn-glycerol <=> Glyceride + Carboxylic acid + H+  (cytosol)
   Genes: pbw:D172_005850

5. Sn-Glycerol-3-Phosphate Phosphohydrolase, EC 3.1.3.21
   Glycerol-3-phosphate + H2O => Glycerol + Phosphate  (cytosol)
   Genes: gvh:HMPREF9231_0959 or goq:ACH46_11765

6. Triacylglycerol acylhydrolase, EC 3.1.1.3
   Triglyceride + H2O <=> 1,2-Diacyl-sn-glycerol + Fatty acid + H+  (cytosol)
   Genes: pbw:D172_005850